One subsystem of Model Exported from COBRA Toolbox (emilpaulitz/PCM), a genome-scale metabolic model of an organism or community that the file does not name: 11 reactions and 18 genes.

- 2-Phosphoglycerate <-> H2O, water + Phosphoenolpyruvate in the chloroplast. 2-phospho-D-glycerate hydro-lyase (phosphoenolpyruvate-forming) (EC 4.2.1.11), encoded by ATTaz_0_1G65350.
- H2O, water + Fructose 1,6-bisphosphate -> Orthophosphate + 2 H+, proton + D-Fructose 6-phosphate in the chloroplast. D-Fructose-1,6-bisphosphate 1-phosphohydrolase (EC 3.1.3.11), encoded by ATTaz_0_3G49580.
- Adenosine 5-triphosphate + H+, proton + D-Fructose 6-phosphate -> Adenosine 5-diphosphate + Fructose 1,6-bisphosphate in the chloroplast. ATP:D-fructose-6-phosphate 1-phosphotransferase (EC 2.7.1.11), encoded by ATTaz_0_2G22220 or ATTaz_0_5G60010.
- Adenosine 5-triphosphate + 3-Phosphoglycerate <-> Adenosine 5-diphosphate + 3-Phospho-D-glyceroyl phosphate in the chloroplast. ATP:3-phospho-D-glycerate 1-phosphotransferase (EC 2.7.2.3), encoded by ATTaz_0_1G50050 or ATTaz_0_3G21760.
- Adenosine 5-diphosphate + Phosphoenolpyruvate + H+, proton -> Adenosine 5-triphosphate + Pyruvate in the chloroplast. Pyr kinase (EC 2.7.1.40), encoded by (ATTaz_0_1G38560 and ATTaz_0_3G32170) or (ATTaz_0_3G32170 and ATTaz_0_5G51610).
- H2O, water + Adenosine 5-triphosphate + Pyruvate -> Orthophosphate + Adenosine 5-monophosphate + Phosphoenolpyruvate + 2 H+, proton in the chloroplast. ATP:pyruvate,water phosphotransferase (EC 2.7.9.2), no gene assigned. Evidence and GPR from Uniprot or BRENDA
- NAD+ + Orthophosphate + Glyceraldehyde 3-phosphate <-> NADH + H+, proton + 3-Phospho-D-glyceroyl phosphate in the chloroplast. D-glyceraldehyde-3-phosphate:NAD+ oxidoreductase (phosphorylating) (EC 1.2.1.12, 1.2.1.59), encoded by ATTaz_0_1G24780 or ATTaz_0_1G70600.
- Fructose 1,6-bisphosphate <-> 4 H+, proton + glycerone phosphate + Glyceraldehyde 3-phosphate in the chloroplast. D-fructose-1,6-bisphosphate D-glyceraldehyde-3-phosphate-lyase (glycerone-phosphate-forming) (EC 4.1.2.13), encoded by ATTaz_0_2G10170 or ATTaz_0_2G21240 or ATTaz_0_4G45970.
- Glyceraldehyde 3-phosphate <-> glycerone phosphate in the chloroplast. D-glyceraldehyde-3-phosphate aldose-ketose-isomerase (EC 5.3.1.1), encoded by ATTaz_0_2G21080.
- alpha-D-Glucose 6-phosphate <-> D-Fructose 6-phosphate in the chloroplast. alpha-D-Glucose 6-phosphate ketol-isomerase (EC 5.3.1.9), encoded by ATTaz_0_4G31700.
- 2-Phosphoglycerate <-> 3-Phosphoglycerate in the chloroplast. D-phosphoglycerate 2,3-phosphomutase (EC 5.4.2.11, 5.4.2.12), encoded by ATTaz_0_1G30250 or ATTaz_0_1G69180.

Genes: ATTaz_0_1G65350, ATTaz_0_2G22220, ATTaz_0_5G60010, ATTaz_0_3G49580, ATTaz_0_2G21080, ATTaz_0_1G24780, ATTaz_0_1G70600, ATTaz_0_2G10170, ATTaz_0_2G21240, ATTaz_0_4G45970, ATTaz_0_1G50050, ATTaz_0_3G21760, ATTaz_0_1G30250, ATTaz_0_1G69180, ATTaz_0_4G31700, ATTaz_0_1G38560, ATTaz_0_3G32170, ATTaz_0_5G51610

Subsystem: MetaCyc:glycolysis I (from glucose 6-phosphate)